Purine and Pyrimidine Biosynthesis in an organism or community that the file does not name
Subsystem of iECABU_c1320 (pascalaldo/bigg_models_data), a genome-scale metabolic model of an organism or community that the file does not name. It holds 26 reactions and 22 genes.

1. phosphoribosylaminoimidazole carboxylase (mutase rxn), EC 5.4.99.18
   5-amino-1-(5-phospho-D-ribosyl)imidazole-4-carboxylate <=> 5-phosphoribosyl-5-carboxyaminoimidazole  (cytosol)
   Genes: ECABU_c06020

2. aspartate carbamoyltransferase, EC 2.1.3.2
   Carbamoyl phosphate + L-Aspartate => Phosphate + H+ + N-Carbamoyl-L-aspartate  (cytosol)
   Genes: (ECABU_c48110 and ECABU_c48120) or ECABU_c48120

3. dihydroorotase, EC 3.5.2.3
   (S)-Dihydroorotate + H2O <=> H+ + N-Carbamoyl-L-aspartate  (cytosol)
   Genes: ECABU_c12760

4. CTP synthase (glutamine), EC 6.3.4.2
   L-Glutamine + UTP + H2O + ATP => ADP + L-Glutamate + Phosphate + CTP + 2 H+  (cytosol)
   Genes: ECABU_c30510

5. dihydoorotic acid dehydrogenase (quinone8)
   (S)-Dihydroorotate + Ubiquinone-8 => Orotate + Ubiquinol-8  (cytosol)
   Genes: ECABU_c09770

6. orotate phosphoribosyltransferase, EC 2.4.2.10
   Orotidine 5'-phosphate + Diphosphate <=> Orotate + 5-Phospho-alpha-D-ribose 1-diphosphate  (cytosol)
   Genes: ECABU_c40810

7. glutamine phosphoribosyldiphosphate amidotransferase, EC 2.4.2.14
   L-Glutamine + H2O + 5-Phospho-alpha-D-ribose 1-diphosphate => Diphosphate + 5-Phospho-beta-D-ribosylamine + L-Glutamate  (cytosol)
   Genes: ECABU_c26440

8. phosphoribosylglycinamide synthase, EC 6.3.4.13
   Glycine + 5-Phospho-beta-D-ribosylamine + ATP <=> ADP + Phosphate + N1-(5-Phospho-D-ribosyl)glycinamide + H+  (cytosol)
   Genes: ECABU_c45210

9. phosphoribosylglycinamide formyltransferase, EC 2.1.2.2
   10-Formyltetrahydrofolate + N1-(5-Phospho-D-ribosyl)glycinamide <=> N2-Formyl-N1-(5-phospho-D-ribosyl)glycinamide + H+ + 5,6,7,8-Tetrahydrofolate  (cytosol)
   Genes: ECABU_c28000

10. phosphoribosylformylglycinamidine synthase, EC 6.3.5.3
   L-Glutamine + N2-Formyl-N1-(5-phospho-D-ribosyl)glycinamide + ATP + H2O => ADP + Phosphate + 2-(Formamido)-N1-(5-phospho-D-ribosyl)acetamidine + H+ + L-Glutamate  (cytosol)
   Genes: ECABU_c28580

11. phosphoribosylaminoimidazole synthase, EC 6.3.3.1
   2-(Formamido)-N1-(5-phospho-D-ribosyl)acetamidine + ATP => ADP + Phosphate + 5-amino-1-(5-phospho-D-ribosyl)imidazole + 2 H+  (cytosol)
   Genes: ECABU_c27990

12. phosphoribosylaminoimidazole carboxylase, EC 6.3.4.18
   Bicarbonate + 5-amino-1-(5-phospho-D-ribosyl)imidazole + ATP => ADP + 5-phosphoribosyl-5-carboxyaminoimidazole + Phosphate + H+  (cytosol)
   Genes: ECABU_c06010

13. phosphoribosylaminoimidazolecarboxamide formyltransferase, EC 2.1.2.3
   10-Formyltetrahydrofolate + 5-Amino-1-(5-Phospho-D-ribosyl)imidazole-4-carboxamide <=> 5-Formamido-1-(5-phospho-D-ribosyl)imidazole-4-carboxamide + 5,6,7,8-Tetrahydrofolate  (cytosol)
   Genes: ECABU_c45220

14. IMP cyclohydrolase, EC 2.1.2.3, 3.5.4.10
   H2O + IMP <=> 5-Formamido-1-(5-phospho-D-ribosyl)imidazole-4-carboxamide  (cytosol)
   Genes: ECABU_c45220

15. GAR transformylase-T, EC 2.1.2, 2.1.2.-
   Formate + N1-(5-Phospho-D-ribosyl)glycinamide + ATP => ADP + Phosphate + N2-Formyl-N1-(5-phospho-D-ribosyl)glycinamide + H+  (cytosol)
   Genes: ECABU_c21100

16. dihydroorotic acid (menaquinone-8)
   (S)-Dihydroorotate + Menaquinone 8 => Orotate + Menaquinol 8  (cytosol)
   Genes: ECABU_c09770

17. orotidine-5'-phosphate decarboxylase, EC 4.1.1.23
   Orotidine 5'-phosphate + H+ => CO2 + UMP  (cytosol)
   Genes: ECABU_c15650

18. phosphoribosylaminoimidazolesuccinocarboxamide synthase, EC 6.3.2.6
   L-Aspartate + 5-amino-1-(5-phospho-D-ribosyl)imidazole-4-carboxylate + ATP => ADP + Phosphate + (S)-2-[5-Amino-1-(5-phospho-D-ribosyl)imidazole-4-carboxamido]succinate + H+  (cytosol)
   Genes: ECABU_c27880

19. adenylosuccinate lyase, EC 4.3.2.2
   (S)-2-[5-Amino-1-(5-phospho-D-ribosyl)imidazole-4-carboxamido]succinate <=> Fumarate + 5-Amino-1-(5-Phospho-D-ribosyl)imidazole-4-carboxamide  (cytosol)
   Genes: ECABU_c13450

20. adenylsuccinate lyase, EC 4.3.2.2
   N6-(1,2-Dicarboxyethyl)-AMP <=> AMP + Fumarate  (cytosol)
   Genes: ECABU_c13450

21. Fumarate dependent DHORD, EC 1.3.98.1
   Fumarate + (S)-Dihydroorotate => Orotate + Succinate  (cytosol)

22. phosphoribosylaminoimidazolesuccinocarboxamide synthase
   L-Aspartate + 5-amino-1-(5-phospho-D-ribosyl)imidazole-4-carboxylate + ATP <=> ADP + Phosphate + (S)-2-[5-Amino-1-(5-phospho-D-ribosyl)imidazole-4-carboxamido]succinate + H+  (cytosol)
   Genes: ECABU_c27880

23. adenylosuccinate synthase, EC 6.3.4.4
   GTP + L-Aspartate + IMP => N6-(1,2-Dicarboxyethyl)-AMP + Phosphate + GDP + 2 H+  (cytosol)
   Genes: ECABU_c47350

24. GMP reductase, EC 1.7.1.7
   GMP + 2 H+ + NADPH => Ammonium + NADP+ + IMP  (cytosol)
   Genes: ECABU_c01100

25. IMP dehydrogenase, EC 1.1.1.205
   NAD+ + H2O + IMP => Xanthosine 5'-phosphate + H+ + NADH  (cytosol)
   Genes: ECABU_c28100

26. GMP synthase, EC 6.3.5.2
   H2O + L-Glutamine + Xanthosine 5'-phosphate + ATP => L-Glutamate + Diphosphate + 2 H+ + AMP + GMP  (cytosol)
   Genes: ECABU_c28090

Genes: ECABU_c13450, ECABU_c47350, ECABU_c45220, ECABU_c06010, ECABU_c06020, ECABU_c48110, ECABU_c48120, ECABU_c30510, ECABU_c09770, ECABU_c12760, ECABU_c28000, ECABU_c21100, ECABU_c26440, ECABU_c01100, ECABU_c28090, ECABU_c28100, ECABU_c15650, ECABU_c40810, ECABU_c45210, ECABU_c27990, ECABU_c27880, ECABU_c28580